bg11-EX_photon_e:95.61-wt_30Context_Model (extrevaro/e-merlin): Riboflavin metabolism
Organism: an organism or community that the file does not name
3 reactions and 3 genes.
The model file names no subsystems; reactions are grouped by the subsystem or pathway that their identifiers have in BiGG, VMH, KEGG or MetaCyc, so a group may be only a fragment of its pathway.

- H2O + FMN C17H19N4O9P → Phosphate + Riboflavin C17H20N4O6 in the cytosol. Acid phosphatase (FMN) (EC 3.1.3.102, 3.1.3.2), encoded by SGL_RS18120.
- 3 H2O + GTP C10H12N5O14P3 → 2 H+ + Diphosphate + 2 5 Diamino 6 hydroxy 4 5 phosphoribosylamino pyrimidine C9H14N5O8P + Formate in the cytosol. GTP cyclohydrolase II, encoded by SGL_RS10240.
- H2O + H+ + 2 5 Diamino 6 hydroxy 4 5 phosphoribosylamino pyrimidine C9H14N5O8P → Ammonium + 5-Amino-6-(5'-phosphoribosylamino)uracil in the cytosol. Diaminohydroxyphosphoribosylaminopyrimidine deaminase, encoded by SGL_RS13965.